Valine, leucine, and isoleucine metabolism in Campylobacter coli 86119
Subsystem of AGORA2 Campylobacter coli 86119, a genome-scale metabolic model of Campylobacter coli 86119, version 2.01. It holds 24 reactions and 16 genes.

- (R)-2,3-Dihydroxy-3-methylbutanoate → 3-methyl-2-oxobutanoate + H2O in the cytosol. dihydroxy-acid dehydratase (2,3-dihydroxy-3-methylbutanoate) (EC 4.2.1.9), encoded by 887289.3.14.peg. MetaNetX MNXR68691.
- 3-Carboxy-3-hydroxy-4-methylpentanoate + CoA + H+ ⇌ 3-methyl-2-oxobutanoate + Acetyl-CoA + H2O in the cytosol. 3-methyl-2-oxobutanoate synthase (EC 2.3.3.13, 4.1.3.12), encoded by 887289.3.42.peg. MetaNetX MNXR3135.
- 2-Oxoglutarate + L-valine ⇌ 3-methyl-2-oxobutanoate + L-glutamate in the cytosol. Valine Transaminase (EC 2.6.1.42, 2.6.1.6), encoded by 887289.3.233_18.peg. KEGG R01214; MetaNetX MNXR96230.
- 2-Oxoglutarate + L-isoleucine ⇌ 3-methyl-2-oxopentanoate + L-glutamate in the cytosol. Isoleucine Transaminase (EC 2.6.1.42), encoded by 887289.3.233_18.peg. Rhea 24804; KEGG R02199; MetaNetX MNXR96228.
- 3-methyl-2-oxopentanoate + CoA + NAD+ → 2-methylbutanoyl-CoA(4-) + CO2 + NADH in the cytosol. 2-oxoisovalerate dehydrogenase (acylating; 3-methyl-2-oxopentanoate) (EC 1.2.1.25), no gene assigned. MetaNetX MNXR79602.
- 2-Oxoglutarate + L-leucine ⇌ 4-methyl-2-oxopentanoate + L-glutamate in the cytosol. Leucine Transaminase (EC 2.6.1.42, 2.6.1.6, 2.6.1.67), encoded by 887289.3.233_18.peg. Rhea 18324; KEGG R01090; MetaNetX MNXR96229.
- 4-methyl-2-oxopentanoate + CoA + NAD+ ⇌ CO2 + Isovaleryl-CoA + NADH in the cytosol. 2-oxoisovalerate dehydrogenase (acylating; 4-methyl-2-oxopentaoate) (EC 1.2.1.25), no gene assigned. MetaNetX MNXR3955.
- 3-hydroxy-2-methylpropanoate + NAD+ → 2-methyl-3-oxopropanoate + H+ + NADH in the cytosol. 3 hydroxyisobutyrate dehydrogenase (EC 1.1.1.31), encoded by WP_002792712.1. MetaNetX MNXR2960.
- D-erythro-3-Methylmalate + NAD+ → 2-Oxobutanoate + CO2 + NADH in the cytosol. (2R,3S)-3-methylmalate:NAD+ oxidoreductase, encoded by 887289.3.43.peg.
- 2-Oxobutanoate + Hydroxy ethyl Thiamin diphosphate ⇌ (S)-2-Aceto-2-hydroxybutanoate + Thiamine diphosphate in the cytosol. (S)-2-Aceto-2-hydroxybutanoate pyruvate-lyase (carboxylating) (EC 2.2.1.6), encoded by 887289.3.686_6.peg or 887289.3.687_7.peg. MetaNetX MNXR79679.
- (S)-2-Aceto-2-hydroxybutanoate ⇌ (R)-3-Hydroxy-3-methyl-2-oxopentanoate in the cytosol. (S)-2-Aceto-2-hydroxybutanoate isomerase (EC 1.1.1.86, 5.4.99.3), encoded by (ilvC or CCO16_RS08250) or (CCO16_RS08250 or ilvC). MetaNetX MNXR76597.
- (R)-2,3-Dihydroxy-3-methylpentanoate + NADP+ ⇌ (R)-3-Hydroxy-3-methyl-2-oxopentanoate + H+ + NADPH in the cytosol. (R)-2,3-Dihydroxy-3-methylpentanoate:NADP+ oxidoreductase (EC 1.1.1.86), encoded by (ilvC or CCO16_RS08250) or (ilvC or CCO16_RS08250). MetaNetX MNXR83171.
- (S)-2-Aceto-2-hydroxybutanoate + H+ + NADPH ⇌ (R)-2,3-Dihydroxy-3-methylpentanoate + NADP+ in the cytosol. ketol-acid reductoisomerase (2-Acetolactate) (EC 1.1.1.86), encoded by 887289.3.178.peg.
- (R)-2,3-Dihydroxy-3-methylpentanoate → 3-methyl-2-oxopentanoate + H2O in the cytosol. Dihydroxy-acid dehydratase (2,3-dihydroxy-3-methylpentanoate) (EC 4.2.1.9), encoded by 887289.3.14.peg. MetaNetX MNXR79704.
- H+ + Pyruvate + Thiamine diphosphate → CO2 + Hydroxy ethyl Thiamin diphosphate in the cytosol. pyruvatethiamin diphosphate acetaldehydetransferase (EC 2.2.1.6), encoded by ((CCO16_RS05795 or WP_002782017.1) and CCO16_RS05800) or WP_002803475.1. MetaNetX MNXR73600.
- (S)-2-Acetolactate + Thiamine diphosphate ⇌ Hydroxy ethyl Thiamin diphosphate + Pyruvate in the cytosol. 2-Acetolactate pyruvate-lyase (carboxylating) (EC 2.2.1.6), encoded by 887289.3.686_6.peg or 887289.3.687_7.peg. MetaNetX MNXR70454.
- H+ + 2 Pyruvate → (S)-2-Acetolactate + CO2 in the cytosol. acetolactate synthase (EC 2.2.1.6), encoded by WP_002803475.1. MetaNetX MNXR68259.
- (S)-2-Acetolactate ⇌ 2-Oxo-3-hydroxyisovalerate in the cytosol. (S)-2-Acetolactate isomerase (EC 5.4.99.3, 1.1.1.86), encoded by 887289.3.178.peg. MetaNetX MNXR74397.
- (R)-2,3-Dihydroxy-3-methylbutanoate + NADP+ ⇌ 2-Oxo-3-hydroxyisovalerate + H+ + NADPH in the cytosol. ketol-acid reductoisomerase (2,3-dihydroxy-3-methylbutanoate) (EC 1.1.1.86), encoded by 887289.3.178.peg. MetaNetX MNXR74267.
- (R)-2,3-Dihydroxy-3-methylbutanoate + NADP+ ⇌ (S)-2-Acetolactate + H+ + NADPH in the cytosol. ketol-acid reductoisomerase (2,3-dihydroxy-3-methylbutanoate) (EC 1.1.1.86), encoded by 887289.3.178.peg. MetaNetX MNXR69294.
- 3-Carboxy-2-hydroxy-4-methylpentanoate + NAD+ ⇌ 3-Carboxy-4-methyl-2-oxopentanoate + H+ + NADH in the cytosol. 3-isopropylmalate dehydrogenase (EC 1.1.1.85), encoded by 887289.3.43.peg. MetaNetX MNXR3132.
- 3-Carboxy-4-methyl-2-oxopentanoate + H+ → 4-methyl-2-oxopentanoate + CO2 in the cytosol. 2-Oxo-4-methyl-3-carboxypentanoate decarboxylation (EC 1.1.1.85), no gene assigned. MetaNetX MNXR3962.
- 3-Carboxy-2-hydroxy-4-methylpentanoate ⇌ 2-Isopropylmaleate + H2O in the cytosol. 3-isopropylmalate dehydratase (EC 4.2.1.33), encoded by 887289.3.44_15.peg or 887289.3.45_16.peg. MetaNetX MNXR3134.
- 2-Isopropylmaleate + H2O ⇌ 3-Carboxy-3-hydroxy-4-methylpentanoate in the cytosol. 2-isopropylmalate hydratase (EC 4.2.1.33), encoded by 887289.3.44_15.peg or 887289.3.45_16.peg. MetaNetX MNXR3133.